Elusimicrobium minutum Pei191 SEED model (ModelSEED/ProjectNotebooks): Pentose phosphate pathway
Organism: Elusimicrobium minutum Pei191
3 reactions and 2 genes.

1. D-Fructose 6-phosphate:D-glyceraldehyde-3-phosphate glycolaldehyde, EC 2.2.1.1
   D-fructose-6-phosphate + Glyceraldehyde3-phosphate <-> D-Xylulose5-phosphate + D-Erythrose4-phosphate  (cytosol)
   Genes: peg.363

2. D-Ribulose-5-phosphate 3-epimerase, EC 5.1.3.1
   D-Ribulose5-phosphate <-> D-Xylulose5-phosphate  (cytosol)
   Genes: peg.775

3. Sedoheptulose-7-phosphate:D-glyceraldehyde-3-phosphate, EC 2.2.1.1
   Glyceraldehyde3-phosphate + Sedoheptulose7-phosphate <-> ribose-5-phosphate + D-Xylulose5-phosphate  (cytosol)
   Genes: peg.363